CoolingWater_MM_SEED_model (rprops/Ramlibacter--CW): superpathway of chorismate metabolism
Organism: an organism or community that the file does not name
9 reactions and 1 gene.
The model file names no subsystems; reactions are grouped by the subsystem or pathway that their identifiers have in BiGG, VMH, KEGG or MetaCyc, so a group may be only a fragment of its pathway.

reaction | equation | compartment | EC | gene rule | PMID
GTP 7 8 8 9 dihydrolase c2 | H2O + GTP -> Formate + H+ + 7,8-Dihydroneopterin 3'-triphosphate | cytosol_2 | 3.5.4.16 | Ga0182890_106402 | -
2-Octaprenyl-6-methoxy-benzoquinol methylase | 2-Octaprenyl-6-methoxy-1,4-benzoquinol + S-Adenosyl-L-methionine -> S-Adenosyl-homocysteine + H+ + 2-Octaprenyl3-methyl-6-methoxy- 1,4-benzoquinol | cytosol_2 | 2.1.1.201 | unknown gene | -
GTP 7 8 8 9 dihydrolase c1 | GTP + H2O -> Formate + H+ + 7,8-Dihydroneopterin 3'-triphosphate | cytosol_1 | 3.5.4.16 | unknown gene | -
5 demethylubiquinone 8 methyltransferase c1 | 2-Octaprenyl-3-methyl-5-hydroxy-6-methoxy-1,4-benzoquinol + S-Adenosyl-L-methionine -> H+ + S-Adenosyl-homocysteine + Ubiquinol-8 | cytosol_1 | 2.1.1.64 | unknown gene | -
1 4 dihydroxy 2 naphthoate octaprenyltransferase c2 | Farnesylfarnesylgeraniol + 1-4-Dihydroxy-2-naphthoate -> 2-Demethylmenaquinol 8 + CO2 + PPi | cytosol_2 | 2.5.1.74 | unknown gene | -
1 4 dihydroxy 2 naphthoate octaprenyltransferase c3 | Farnesylfarnesylgeraniol + 1-4-Dihydroxy-2-naphthoate -> 2-Demethylmenaquinol 8 + PPi + CO2 | cytosol_3 | 2.5.1.74 | unknown gene | -
5 demethylubiquinone 8 methyltransferase c2 | S-Adenosyl-L-methionine + 2-Octaprenyl-3-methyl-5-hydroxy-6-methoxy-1,4-benzoquinol -> Ubiquinol-8 + S-Adenosyl-homocysteine + H+ | cytosol_2 | 2.1.1.64 | unknown gene | -
2-Octaprenyl-6-methoxy-benzoquinol methylase | 2-Octaprenyl-6-methoxy-1,4-benzoquinol + S-Adenosyl-L-methionine -> H+ + S-Adenosyl-homocysteine + 2-Octaprenyl3-methyl-6-methoxy- 1,4-benzoquinol | cytosol_1 | 2.1.1.201 | unknown gene | -
1 4 dihydroxy 2 naphthoate octaprenyltransferase c1 | 1-4-Dihydroxy-2-naphthoate + Farnesylfarnesylgeraniol -> 2-Demethylmenaquinol 8 + CO2 + PPi | cytosol_1 | 2.5.1.74 | unknown gene | -